One subsystem of Lactobacillus casei strain MJA 12 (Tjmoutinho/Lactobacillus), a genome-scale metabolic model of Lacticaseibacillus casei: 3 reactions and 4 genes.
The model file names no subsystems; reactions are grouped by the subsystem or pathway that their identifiers have in BiGG, VMH, KEGG or MetaCyc, so a group may be only a fragment of its pathway.

reaction | equation | compartment | EC | gene rule | PMID
(R)-Acetoin racemase | ACTN <-> (S)-Acetoin | cytosol | 5.1.2.4 | 1582__SBML_DOTWSBML_DOT__peg_._1036 or 1582__SBML_DOTWSBML_DOT__peg_._2648 | -
rxn02527 | NADH + H+ + Butanal <-> NAD + n-Butanol | cytosol | 1.1.1.- | 1582__SBML_DOTWSBML_DOT__peg_._2483 | -
Acetoacetate:CoA ligase (AMP-forming) | ATP + CoA + Acetoacetate -> PPi + AMP + H+ + Acetoacetyl-CoA | cytosol | 6.2.1.16 | 1582__SBML_DOTWSBML_DOT__peg_._471 | -

Genes: 1582__SBML_DOTWSBML_DOT__peg_._1036, 1582__SBML_DOTWSBML_DOT__peg_._2648, 1582__SBML_DOTWSBML_DOT__peg_._2483, 1582__SBML_DOTWSBML_DOT__peg_._471

Subsystem: Butanoate metabolism